Lactobacillus plantarum strain RI-507 (Tjmoutinho/Lactobacillus): Cysteine and methionine metabolism
Organism: Lactiplantibacillus plantarum
18 reactions and 19 genes.
The model file names no subsystems; reactions are grouped by the subsystem or pathway that their identifiers have in BiGG, VMH, KEGG or MetaCyc, so a group may be only a fragment of its pathway.

- Acetyl-CoA + L-Serine → CoA + O-Acetyl-L-serine in the cytosol. acetyl-CoA:L-serine O-acetyltransferase (EC 2.3.1.30), encoded by 1590_._372_._peg_._1359.
- H2O + 5-Methylthioadenosine ⇌ Adenine + 5-Methylthio-D-ribose in the cytosol. Methylthioadenosine methylthioribohydrolase (EC 3.2.2.16, 3.2.2.9), encoded by 1590_._372_._peg_._3035 and 1590_._372_._peg_._3035.
- H2O + S-Adenosyl-homocysteine ⇌ Adenine + S-Ribosylhomocysteine in the cytosol. S-Adenosyl-L-homocysteine homocysteinylribohydrolase (EC 3.2.2.9), encoded by 1590_._372_._peg_._3035 and 1590_._372_._peg_._3035.
- H2O + L-Cysteine → NH3 + Pyruvate + H+ + H2S in the cytosol. L-Cysteine hydrogen-sulfide-lyase (deaminating; pyruvate-forming) (EC 4.1.99.1, 4.4.1.1, 4.4.1.28), encoded by 1590_._372_._peg_._1358.
- H2S + O-Succinyl-L-homoserine → Succinate + Homocysteine in the cytosol. O4-succinyl-L-homoserine:hydrogen sulfide S-(3-amino-3-carboxypropyl)transferase (EC 2.5.1.-, 2.5.1.48), encoded by 1590_._372_._peg_._3113.
- S-Adenosyl-L-methionine + Homocysteine → S-Adenosyl-homocysteine + L-Methionine + H+ in the cytosol. S-Adenosyl-L-methionine:L-homocysteine S-methyltransferase (EC 2.1.1.10), encoded by 1590_._372_._peg_._2742.
- H2O + S-Adenosyl-homocysteine ⇌ Homocysteine + Adenosine in the cytosol. S-Adenosyl-L-homocysteine hydrolase (EC 3.3.1.1), encoded by 1590_._372_._peg_._3154.
- Homocysteine + 5-Methyltetrahydropteroyltri-L-glutamate ⇌ L-Methionine + Tetrahydropteroyltri-L-glutamate in the cytosol. 5-Methyltetrahydropteroyltri-L-glutamate:L-homocysteine S-methyltransferase (EC 2.1.1.14), encoded by 1590_._372_._peg_._1045 or 1590_._372_._peg_._2465.
- H2O + ATP + L-Methionine → Phosphate + PPi + S-Adenosyl-L-methionine + H+ in the cytosol. ATP:L-methionine S-adenosyltransferase (EC 2.5.1.6), encoded by 1590_._372_._peg_._2739.
- L-Glutamate + 4-methylthio 2-oxobutyrate ⇌ 2-Oxoglutarate + L-Methionine in the cytosol. 2-keto-4-methylthiobutyrate transamination (EC 2.6.1.5, 2.6.1.57), encoded by 1590_._372_._peg_._3290.
- Homocysteine + 5-Methyltetrahydrofolate → L-Methionine + Tetrahydrofolate in the cytosol. 5-Methyltetrahydrofolate:L-homocysteine S-methyltransferase (EC 2.1.1.13), no gene assigned.
- H2S + O-Acetyl-L-homoserine → Acetate + Homocysteine in the cytosol. O-acetyl-L-homoserine:hydrogen sulfide S-(3-amino-3-carboxypropyl)transferase (EC 2.5.1.49, 4.2.99.10), encoded by 1590_._372_._peg_._3113.
- L-Cysteine + O-Acetyl-L-homoserine ⇌ Acetate + H+ + Cystathionine in the cytosol. O-Acetyl-L-homoserine succinate-lyase (adding cysteine) (EC 2.5.1.48), encoded by 1590_._372_._peg_._2238.
- Acetyl-CoA + L-Homoserine → CoA + O-Acetyl-L-homoserine in the cytosol. Acetyl-CoA:L-homoserine O-acetyltransferase (EC 2.3.1.31), encoded by 1590_._372_._peg_._3513.
- H2S2O3 + O-Acetyl-L-homoserine + trdrd → Acetate + H+ + Sulfite + Homocysteine + trdox in the cytosol. O-acetyl-L-homoserine acetate-lyase (L-homocysteine forming), encoded by 1590_._372_._peg_._3113.
- NAD + 3-Mercaptolactate ⇌ NADH + H+ + Mercaptopyruvate in the cytosol. 3-Mercaptolactate:NAD+ oxidoreductase (EC 1.1.1.27), encoded by 1590_._372_._peg_._1302 or 1590_._372_._peg_._15 or 1590_._372_._peg_._2313 or 1590_._372_._peg_._3520 or 1590_._372_._peg_._3543 or 1590_._372_._peg_._421.
- Succinyl-CoA + L-Homoserine → CoA + O-Succinyl-L-homoserine in the cytosol. Succinyl-CoA:L-homoserine O-succinyltransferase (EC 2.3.1.46), encoded by 1590_._372_._peg_._3114.
- H2O + O-Succinyl-L-homoserine → NH3 + Succinate + H+ + 2-Oxobutyrate in the cytosol. O-Succinyl-L-homoserine succinate-lyase (deaminating; 2-oxobutanoate-forming) (EC 2.5.1.48, 4.3.1.-), encoded by 1590_._372_._peg_._2238.